Riboflavin metabolism in Chlamydia psittaci
Subsystem of 83554.74 (emmamglass/PATHGENN), a genome-scale metabolic model of Chlamydia psittaci. It holds 9 reactions and 7 genes.
The model file names no subsystems; reactions are grouped by the subsystem or pathway that their identifiers have in BiGG, VMH, KEGG or MetaCyc, so a group may be only a fragment of its pathway.
Identifiers like chp:CPSIT_0949 are KEGG genes, often of other species, which seem to stand in for this genome's matching genes.

1. 3,4-Dihydroxy-2-butanone 4-phosphate synthase (rxn32814_c), EC 4.1.99.12
   D-Ribulose5-phosphate => Formate + 3-4-dihydroxy-2-butanone4-phosphate + H+  (cytosol)
   Genes: chp:CPSIT_0949

2. 5-amino-6-(D-ribitylamino)uracil butanedionetransferase (rxn32021_c), EC 2.5.1.78
   4--1-D-Ribitylamino-5-aminouracil + 3-4-dihydroxy-2-butanone4-phosphate => 2 H2O + Phosphate + H+ + 6-7-Dimethyl-8--1-D-ribityllumazine  (cytosol)
   Genes: chp:CPSIT_0948

3. 6,7-Dimethyl-8-(1-D-ribityl)lumazine:6,7-dimethyl-8-(1-D-ribityl) (rxn32591_c), EC 2.5.1.9
   2 6-7-Dimethyl-8--1-D-ribityllumazine + H+ => Riboflavin + 4--1-D-Ribitylamino-5-aminouracil  (cytosol)
   Genes: chp:CPSIT_0239

4. ATP:riboflavin 5'-phosphotransferase (rxn32424_c), EC 2.7.1.26
   ATP + Riboflavin <=> FMN + ADP  (cytosol)
   Genes: chp:CPSIT_0501 or sbr:SY1_23010

5. ATP:FMN adenylyltransferase (rxn33129_c), EC 2.7.7.2
   ATP + FMN => PPi + FAD  (cytosol)
   Genes: chp:CPSIT_0501 or sbr:SY1_23010

6. GTP 7,8-8,9-dihydrolase (diphosphate-forming) (rxn32287_c), EC 3.5.4.25
   3 H2O + GTP => 2,5-Diamino-6-(5'-phosphoribosylamino)-4-pyrimidineone + PPi + Formate + 3 H+  (cytosol)
   Genes: chp:CPSIT_0949

7. 2,5-Diamino-6-hydroxy-4-(5-phosphoribosylamino)-pyrimidine 2-aminohydrolase (rxn32932_c), EC 3.5.4.26
   H2O + H+ + 2,5-Diamino-6-(5'-phosphoribosylamino)-4-pyrimidineone => 5-Amino-6--5-phosphoribosylaminouracil + NH3  (cytosol)
   Genes: chp:CPSIT_0950

8. 5-Amino-6-(5-Phosphoribitylamino)Uracil:Nadp+ 1'-Oxidoreductase (rxn33143_c), EC 1.1.1.193
   NADP + 5-Amino-6--5-phosphoribitylaminouracil <=> NADPH + H+ + 5-Amino-6--5-phosphoribosylaminouracil  (cytosol)
   Genes: chp:CPSIT_0950

9. 5-amino-6-(5-phosphoribitylamino)uracil phosphatase (rxn31834_c), EC 3.1.3.-, 3.1.3.104
   5-Amino-6--5-phosphoribitylaminouracil + H2O => Phosphate + 4--1-D-Ribitylamino-5-aminouracil  (cytosol)
   Genes: tur:AT726_03085